output_orthofinder_from_LF82 (PaulineGHG/aucomana): superpathway of glucose and xylose degradation
Organism: an organism or community that the file does not name
7 reactions and 10 genes.

1. enolase (2PGADEHYDRAT-RXN)
   2-phospho-D-glycerate <=> H2O + phosphoenolpyruvate  (cytosol)
   Genes: SF2794

2. Pyruvate kinase II (PEPDEPHOS-RXN)
   H+ + phosphoenolpyruvate + ADP => pyruvate + ATP  (cytosol)
   Genes: (SF1864) or (SF1705)

3. D-lactate dehydrogenase (DLACTDEHYDROGNAD-RXN)
   (R)-lactate + NAD+ <=> pyruvate + NADH + H+  (cytosol)
   Genes: (SF2218) or (SF1814)

4. Transketolase 2 (2TRANSKETO-RXN)
   D-erythrose 4-phosphate + D-xylulose 5-phosphate <=> β-D-fructofuranose 6-phosphate + D-glyceraldehyde 3-phosphate  (cytosol)
   Genes: SF2507

5. glyceraldehyde-3-phosphate dehydrogenase c (GAPOXNPHOSPHN-RXN)
   D-glyceraldehyde 3-phosphate + phosphate + NAD+ <=> H+ + 3-phospho-D-glyceroyl phosphate + NADH  (cytosol)
   Genes: (SF1795) or (SF1444)

6. Phosphoglycerate kinase (PHOSGLYPHOS-RXN)
   3-phospho-D-glycerate + ATP <=> 3-phospho-D-glyceroyl phosphate + ADP  (cytosol)
   Genes: SF2911

7. phosphoglycerate mutase gpmB (3PGAREARR-RXN)
   2-phospho-D-glycerate <=> 3-phospho-D-glycerate  (cytosol)
   Genes: SF4427

Genes: SF2794, SF2507, SF4427, SF2218, SF1814, SF1795, SF1444, SF1864, SF1705, SF2911